Purine metabolism in an organism or community that the file does not name
Subsystem of M_xanthus_V4_efflux_P_Caulobacter (BondonMickael/M_xanthus-E_coli-Predation), a genome-scale metabolic model of an organism or community that the file does not name. It holds 69 reactions and 85 genes.
The model file names no subsystems; reactions are grouped by the subsystem or pathway that their identifiers have in BiGG, VMH, KEGG or MetaCyc, so a group may be only a fragment of its pathway.

1. guanosine-3',5'-bis(diphosphate) 3'-diphosphohydrolase [c], EC 3.1.7.2
   Guanosine 3',5'-bis(diphosphate) + H2O => GDP + PPi  (cytosol)
   Genes: MXAN_1364 and MXAN_3204

2. ATP:AMP phosphotransferase, EC 2.7.4.3
   AMP + ATP <=> 2 ADP  (cytosol)
   Genes: MXAN_3320

3. AMP:diphosphate phospho-D-ribosyltransferase [c], EC 2.4.2.7, 2.4.2.8
   AMP + H+ + PPi <=> Adenine + PRPP  (cytosol)
   Genes: MXAN_5352

4. Adenosine:phosphate alpha-D-ribosyltransferase [c], EC 2.4.2.1
   Adenosine + Phosphate <=> Adenine + Ribose 1-phosphate  (cytosol)
   Genes: MXAN_2306

5. Deoxyadenosine:orthophosphate ribosyltransferase, EC 2.4.2.1
   Deoxyadenosine + Phosphate <=> deoxyribose-1-phosphate + Adenine  (cytosol)
   Genes: MXAN_2306

6. Deoxyguanosine:orthophosphate ribosyltransferase, EC 2.4.2.1, 2.4.2.4
   Deoxyguanosine + Phosphate <=> deoxyribose-1-phosphate + Guanine  (cytosol)
   Genes: MXAN_2306

7. Deoxyinosine:orthophosphate ribosyltransferase, EC 2.4.2.1, 2.4.2.4
   Deoxyinosine + Phosphate <=> deoxyribose-1-phosphate + HYXN  (cytosol)
   Genes: MXAN_2306

8. IMP:diphosphate phospho-D-ribosyltransferase [c], EC 2.4.2.8
   H+ + IMP + PPi <=> HYXN + PRPP  (cytosol)
   Genes: MXAN_5070

9. inosine:phosphate alpha-D-ribosyltransferase [c], EC 2.4.2.15, 2.4.2.1
   Inosine + Phosphate <=> HYXN + Ribose 1-phosphate  (cytosol)
   Genes: MXAN_2306

10. hypoxanthine:NAD+ oxidoreductase [c], EC 1.17.1.4
   H2O + HYXN + NAD <=> H+ + NADH + XAN  (cytosol)
   Genes: MXAN_3143

11. XMP:pyrophosphate phosphoribosyltransferase, EC 2.4.2.22, 2.4.2.8
   H+ + PPi + XMP <=> PRPP + XAN  (cytosol)
   Genes: MXAN_1075

12. 1-(5'-Phosphoribosyl)-5-amino-4-imidazolecarboxamide:pyrophosphate phosphoribosyltransferase [c], EC 2.4.2.7
   AICAR + H+ + PPi <=> 5-Amino-4-imidazolecarboxyamide + PRPP  (cytosol)
   Genes: MXAN_5352

13. 5-phosphoribosylamine:diphosphate phospho-alpha-D-ribosyltransferase (glutamate-amidating) [c], EC 2.4.2.14
   L-Glutamate + H+ + PPi + 5-Phosphoribosylamine <=> L-Glutamine + H2O + PRPP  (cytosol)
   Genes: MXAN_1103

14. Xanthosine-5'-phosphate:L-glutamine amido-ligase (AMP-forming), EC 6.3.5.2
   ATP + L-Glutamine + H2O + XMP <=> AMP + L-Glutamate + GMP + 2 H+ + PPi  (cytosol)
   Genes: MXAN_3775 or MXAN_3775 or MXAN_3775

15. Guanosine 5'-monophosphate phosphohydrolase, EC 3.1.3.5
   GMP + H2O <=> Guanosine + Phosphate  (cytosol)
   Genes: (MXAN_4313 and MXAN_5140 and MXAN_2236 and MXAN_6266 and MXAN_5361 and MXAN_4364 and MXAN_5325 and MXAN_2470 and MXAN_2661) or MXAN_4450 or (MXAN_5759 and MXAN_6322)

16. guanosine:phosphate alpha-D-ribosyltransferase [c], EC 2.4.2.15, 2.4.2.1
   Guanosine + Phosphate <=> Guanine + Ribose 1-phosphate  (cytosol)
   Genes: MXAN_2306

17. GMP:diphosphate 5-phospho-alpha-D-ribosyltransferase [c], EC 2.4.2.7, 2.4.2.22, 2.4.2.8
   GMP + H+ + PPi <=> Guanine + PRPP  (cytosol)
   Genes: MXAN_5070 or MXAN_1075

18. Guanine aminohydrolase, EC 3.5.4.3
   Guanine + H2O + H+ <=> NH3 + XAN  (cytosol)
   Genes: MXAN_5421

19. Xanthosine:orthophosphate ribosyltransferase, EC 2.4.2.-, 2.4.2.1
   Phosphate + Xanthosine <=> Ribose 1-phosphate + XAN  (cytosol)
   Genes: MXAN_2306

20. rxn01375, EC 3.6.1.21
   ADPribose + H2O <=> AMP + 2 H+ + Ribose 1-phosphate  (cytosol)
   Genes: xx

21. GTP diphosphohydrolase (diphosphate-forming) [c], EC 3.6.1.8, 3.6.1.19
   GTP + H2O <=> GMP + 2 H+ + PPi  (cytosol)
   Genes: MXAN_4741

22. ATP:GMP phosphotransferase [c], EC 2.7.4.8
   ATP + GMP + H+ <=> ADP + GDP  (cytosol)
   Genes: MXAN_4705

23. 5'-Phosphoribosylformylglycinamide:L-glutamine amido-ligase (ADP-forming) [c], EC 6.3.5.3
   ATP + N-Formyl-GAR + L-Glutamine + H2O => ADP + 5'-Phosphoribosylformylglycinamidine + L-Glutamate + H+ + Phosphate  (cytosol)
   Genes: MXAN_2349

24. 2-(Formamido)-N1-(5-phosphoribosyl)acetamidine cyclo-ligase (ADP-forming) [c], EC 6.3.3.1
   ATP + 5'-Phosphoribosylformylglycinamidine <=> ADP + AIR + H+ + Phosphate  (cytosol)
   Genes: MXAN_2701

25. 5-amino-1-(5-phospho-D-ribosyl)imidazole:carbon-dioxide ligase (ADP-forming) [c], EC 6.3.4.18
   AIR + ATP + H2CO3 <=> 5-phosphoribosyl-5-carboxyaminoimidazole + ADP + H+ + Phosphate  (cytosol)
   Genes: MXAN_2534

26. 5-carboxyamino-1-(5-phospho-D-ribosyl)imidazole carboxymutase, EC 5.4.99.18
   5-phosphoribosyl-5-carboxyaminoimidazole <=> 5'-Phosphoribosyl-4-carboxy-5-aminoimidazole  (cytosol)
   Genes: MXAN_2535

27. 1-(5-Phosphoribosyl)-5-amino-4-carboxyimidazole:L-aspartate ligase (ADP-forming) [c], EC 6.3.2.6
   5'-Phosphoribosyl-4-carboxy-5-aminoimidazole + L-Aspartate + ATP <=> SAICAR + ADP + H+ + Phosphate  (cytosol)
   Genes: MXAN_2080

28. 1-(5'-Phosphoribosyl)-5-amino-4-(N-succinocarboxamide)-imidazole AMP-lyase [c], EC 4.3.2.2
   SAICAR <=> AICAR + Fumarate + H+  (cytosol)
   Genes: MXAN_2079

29. 10-Formyltetrahydrofolate:5'-phosphoribosyl-5-amino-4-imidazolecarboxamide formyltransferase [c], EC 2.1.2.3
   10-Formyltetrahydrofolate + AICAR <=> FAICAR + Tetrahydrofolate  (cytosol)
   Genes: MXAN_2914

30. IMP 1,2-hydrolase (decyclizing), EC 3.5.4.10, 2.1.2.3
   H2O + IMP <=> FAICAR  (cytosol)
   Genes: MXAN_2914

31. 10-Formyltetrahydrofolate:5'-phosphoribosylglycinamide formyltransferase [c], EC 2.1.2.2
   10-Formyltetrahydrofolate + GAR <=> N-Formyl-GAR + H+ + Tetrahydrofolate  (cytosol)
   Genes: MXAN_2700

32. N6-(1,2-dicarboxyethyl)AMP AMP-lyase (fumarate-forming) [c], EC 4.3.2.2
   Adenylosuccinate <=> AMP + Fumarate  (cytosol)
   Genes: MXAN_2079 or MXAN_2079

33. ATP:GDP phosphotransferase [c], EC 2.7.4.6
   ATP + GDP <=> ADP + GTP  (cytosol)
   Genes: MXAN_3543

34. Adenosine 5'-monophosphate phosphohydrolase, EC 3.1.3.5
   AMP + H2O <=> Adenosine + Phosphate  (cytosol)
   Genes: (MXAN_4313 and MXAN_5140 and MXAN_2236 and MXAN_6266 and MXAN_5361 and MXAN_4364 and MXAN_5325 and MXAN_2470 and MXAN_2661) or MXAN_4450

35. Adenosine aminohydrolase, EC 3.5.4.4
   Adenosine + H2O + H+ <=> Inosine + NH3  (cytosol)
   Genes: MXAN_1519 and MXAN_3029

36. ATP:IDP phosphotransferase [c], EC 2.7.4.6
   ATP + IDP <=> ADP + ITP  (cytosol)
   Genes: MXAN_3543

37. Inosine 5'-triphosphate pyrophosphohydrolase, EC 3.6.1.8, 3.6.1.-, 3.6.1.19
   H2O + ITP => 2 H+ + IMP + PPi  (cytosol)
   Genes: MXAN_2005

38. IMP:L-aspartate ligase (GDP-forming), EC 6.3.4.4
   L-Aspartate + GTP + IMP <=> Adenylosuccinate + GDP + 2 H+ + Phosphate  (cytosol)
   Genes: MXAN_2106 and MXAN_2618

39. Inosine 5'-monophosphate phosphohydrolase, EC 3.1.3.99, 3.1.3.5
   H2O + IMP => Inosine + Phosphate  (cytosol)
   Genes: (MXAN_4313 and MXAN_5140 and MXAN_2236 and MXAN_6266 and MXAN_5361 and MXAN_4364 and MXAN_5325 and MXAN_2470 and MXAN_2661) or MXAN_4450 or (MXAN_5759 and MXAN_6322)

40. IMP:NAD+ oxidoreductase, EC 1.1.1.205
   H2O + IMP + NAD <=> H+ + NADH + XMP  (cytosol)
   Genes: MXAN_3777

41. Xanthosine 5'-phosphate phosphohydrolase, EC 3.1.3.5
   H2O + XMP => Phosphate + Xanthosine  (cytosol)
   Genes: (MXAN_4313 and MXAN_5140 and MXAN_2236 and MXAN_6266 and MXAN_5361 and MXAN_4364 and MXAN_5325 and MXAN_2470 and MXAN_2661) or MXAN_4450 or (MXAN_5759 and MXAN_6322)

42. ADPribose ribophosphohydrolase, EC 3.6.1.53, 3.6.1.13, 3.6.1.21, 3.6.1.-
   ADPribose + H2O => AMP + 2 H+ + ribose-5-phosphate  (cytosol)
   Genes: MXAN_2662 and MXAN_2568

43. 5-Phospho-D-ribosylamine:glycine ligase (ADP-forming), EC 6.3.4.13
   ATP + Glycine + 5-Phosphoribosylamine <=> ADP + GAR + H+ + Phosphate  (cytosol)
   Genes: MXAN_2916

44. 2'-Deoxyadenosine 5'-diphosphate:oxidized-thioredoxin 2'-oxidoreductase [c], EC 1.17.4.1
   ADP + H+ + trdrd => dADP + H2O + trdox  (cytosol)
   Genes: MXAN_5058 or MXAN_5057

45. ATP:dAMP phosphotransferase [c], EC 2.7.4.11, 2.7.4.3
   ATP + dAMP + H+ <=> ADP + dADP  (cytosol)
   Genes: MXAN_3320

46. dATP:pyruvate 2-O-phosphotransferase [c], EC 2.7.1.40
   dATP + Pyruvate <=> dADP + H+ + Phosphoenolpyruvate  (cytosol)
   Genes: MXAN_3514 and MXAN_6299

47. ATP:dADP phosphotransferase [c], EC 2.7.4.6
   ATP + dADP <=> ADP + dATP  (cytosol)
   Genes: MXAN_3543

48. dGTP:pyruvate 2-O-phosphotransferase [c], EC 2.7.1.40
   dGTP + Pyruvate <=> dGDP + H+ + Phosphoenolpyruvate  (cytosol)
   Genes: MXAN_3514 and MXAN_6299

49. ATP:(d)GMP phosphotransferase, EC 2.7.4.8, 2.7.4.12
   ATP + dGMP + H+ <=> ADP + dGDP  (cytosol)
   Genes: MXAN_4705

50. ATP:dGDP phosphotransferase [c], EC 2.7.4.6
   ATP + dGDP <=> ADP + dGTP  (cytosol)
   Genes: MXAN_3543

51. 2'-Deoxyguanosine 5'-triphosphate diphosphohydrolase [c], EC 3.6.1.-, 3.6.1.19
   dGTP + H2O => dGMP + 2 H+ + PPi  (cytosol)
   Genes: MXAN_4741

52. 2'-Deoxyguanosine 5'-monophosphate phosphohydrolase, EC 3.1.3.5
   dGMP + H2O <=> Deoxyguanosine + Phosphate  (cytosol)
   Genes: (MXAN_4313 and MXAN_5140 and MXAN_2236 and MXAN_6266 and MXAN_5361 and MXAN_4364 and MXAN_5325 and MXAN_2470 and MXAN_2661) or MXAN_4450 or (MXAN_5759 and MXAN_6322)

53. ATP:deoxyguanosine 5'-phosphotransferase, EC 2.7.1.113
   ATP + Deoxyguanosine <=> ADP + dGMP + H+  (cytosol)
   Genes: (MXAN_3331 and MXAN_2054 and MXAN_2591) or (MXAN_3331 and MXAN_2054 and MXAN_2591)

54. ATP:sulfate adenylyltransferase, EC 2.7.7.4
   ATP + H+ + Sulfate <=> APS + PPi  (cytosol)
   Genes: MXAN_2336 and MXAN_2337

55. ATP:adenylylsulfate 3'-phosphotransferase, EC 2.7.1.25
   APS + ATP => ADP + H+ + 3-phosphoadenylylsulfate  (cytosol)
   Genes: MXAN_2336 or (MXAN_2336 and MXAN_3487 and MXAN_4064)

56. GTP:pyruvate 2-O-phosphotransferase [c], EC 2.7.1.40
   GTP + Pyruvate => GDP + H+ + Phosphoenolpyruvate  (cytosol)
   Genes: MXAN_3514 and MXAN_6299

57. GTP diphosphate-lyase (cyclizing; 3',5'-cyclic-GMP-forming) [c], EC 4.6.1.1, 4.6.1.2
   GTP => cGMP + H+ + PPi  (cytosol)
   Genes: MXAN_7251 and MXAN_4545

58. ATP:GTP 3'-diphosphotransferase [c], EC 2.7.6.5
   ATP + GTP => AMP + Guanosine 5'-triphosphate,3'-diphosphate + H+  (cytosol)
   Genes: MXAN_3204 or MXAN_3204

59. ATP diphosphate-lyase (cyclizing; 3',5'-cyclic-AMP-forming) [c], EC 4.6.1.1
   ATP => cAMP + PPi  (cytosol)
   Genes: MXAN_0861 and MXAN_4432 and MXAN_2520 and MXAN_4640 and MXAN_6571 and MXAN_4188 and MXAN_5591 and MXAN_1921 and MXAN_5715 and MXAN_1361 and MXAN_2606 and MXAN_2621 and MXAN_4049 and MXAN_4256 and MXAN_4649 and MXAN_0639 and MXAN_7251 and MXAN_0873 and MXAN_4545 and MXAN_2723

60. Adenosine 3',5'-phosphate 5'-nucleotidohydrolase, EC 3.1.4.17, 3.1.4.53
   cAMP + H2O => AMP + H+  (cytosol)
   Genes: MXAN_0267 and MXAN_5131

61. GTP phosphohydrolase (vesicle-releasing), EC 3.6.5.5, 3.6.5.2, 3.6.1.5, 3.6.5.4, 3.6.5.6, 3.6.5.1, 3.6.1.15, 3.6.5.3
   GTP + H2O => GDP + H+ + Phosphate  (cytosol)
   Genes: MXAN_2273

62. 2'-Deoxyguanosine 5'-diphosphate:oxidized-thioredoxin 2'-oxidoreductase [c], EC 1.17.4.1
   GDP + trdrd => dGDP + H2O + trdox  (cytosol)
   Genes: (MXAN_6848 and MXAN_6931 and MXAN_2652 and MXAN_6469 and MXAN_3703 and MXAN_5670 and MXAN_2256) or (MXAN_5058 and MXAN_5057)

63. ATP diphosphohydrolase (diphosphate-forming) [c], EC 3.6.1.8
   ATP + H2O => AMP + H+ + PPi  (cytosol)
   Genes: MXAN_4741

64. ATP:dIDP phosphotransferase [c], EC 2.7.4.6
   ATP + dIDP <=> ADP + dITP  (cytosol)
   Genes: MXAN_3543

65. 2'-Deoxyinosine-5'-triphosphate pyrophosphohydrolase, EC 3.6.1.-, 3.6.1.19
   dITP + H2O => dIMP + 2 H+ + PPi  (cytosol)
   Genes: MXAN_2005

66. ATP hydrolysis, EC 3.6.3.17, 3.6.3.55, 3.6.4.10, 3.6.3.11, 3.6.3.20, 3.6.1.5, 3.6.4.5, 3.6.3.30, 3.6.3.50, 3.6.3.9, 3.6.3.2, 3.6.4.1, 3.6.4.9, 3.6.3.42, 3.6.4.3, 3.6.3.10, 3.6.3.18, 3.6.3.34, 3.6.3.8, 3.6.3.19, 3.6.1.8, 3.6.3.1, 3.6.3.49, 3.6.4.6, 3.6.3.12, 3.6.3.38, 3.6.3.52, 3.6.3.26, 3.6.3.39, 3.6.3.40, 3.6.3.36, 3.6.3.51, 3.6.3.53, 3.6.3.29, 3.6.3.37, 3.6.3.6, 3.6.3.54, 3.6.3.33, 3.6.3.32, 3.6.3.46, 3.6.4.7, 3.6.3.48, 3.6.3.23, 3.6.4.4, 3.6.3.7, 3.6.4.11, 3.6.3.4, 3.6.3.16, 3.6.3.24, 3.6.3.35, 3.6.4.13, 3.6.1.15, 3.6.3.28, 3.6.3.41, 3.6.3.27, 3.6.3.25, 3.6.4.2, 3.6.4.8, 3.6.3.31, 3.6.4.12, 3.6.1.3, 3.6.3.3, 3.6.3.15, 3.6.3.5, 3.6.3.44, 3.6.3.21, 3.6.3.22, 3.6.3.14, 3.6.3.47, 3.6.3.43
   ATP + H2O => ADP + H+ + Phosphate  (cytosol)

67. ATP:deoxyadenosine 5'-phosphotransferase, EC 2.7.1.76
   ATP + Deoxyadenosine <=> ADP + dAMP + H+  (cytosol)
   Genes: MXAN_3331 and MXAN_2054 and MXAN_2591

68. 2'-Deoxyadenosine 5'-monophosphate phosphohydrolase, EC 3.1.3.5
   dAMP + H2O <=> Deoxyadenosine + Phosphate  (cytosol)
   Genes: (MXAN_4313 and MXAN_5140 and MXAN_2236 and MXAN_6266 and MXAN_5361 and MXAN_4364 and MXAN_5325 and MXAN_2470 and MXAN_2661) or MXAN_4450 or (MXAN_5759 and MXAN_6322)

69. Deoxyadenosine aminohydrolase, EC 3.5.4.4
   Deoxyadenosine + H2O + H+ <=> Deoxyinosine + NH3  (cytosol)
   Genes: MXAN_1519 and MXAN_3029

Genes: MXAN_5070, MXAN_2306, MXAN_2079, MXAN_5352, MXAN_3143, MXAN_2336, MXAN_3487, MXAN_4064, MXAN_1364, MXAN_3204, MXAN_2005, MXAN_3320, MXAN_4313, MXAN_5140, MXAN_2236, MXAN_6266, MXAN_5361, MXAN_4364, MXAN_5325, MXAN_2470, MXAN_2661, MXAN_4450, MXAN_5759, MXAN_6322, MXAN_3514, MXAN_6299, MXAN_3775, MXAN_3331, MXAN_2054, MXAN_2591, MXAN_1103, MXAN_3543, MXAN_2106, MXAN_2618, MXAN_4705, MXAN_1075, MXAN_2080, MXAN_2914, MXAN_2535, MXAN_2662, MXAN_2568, MXAN_2916, MXAN_5058, MXAN_5057, MXAN_2337, MXAN_7251, MXAN_4545, MXAN_0861, MXAN_4432, MXAN_2520, MXAN_4640, MXAN_6571, MXAN_4188, MXAN_5591, MXAN_1921, MXAN_5715, MXAN_1361, MXAN_2606, MXAN_2621, MXAN_4049, MXAN_4256, MXAN_4649, MXAN_0639, MXAN_0873, MXAN_2723, MXAN_2701, MXAN_3777, MXAN_2273, MXAN_4741, MXAN_2349, MXAN_6848, MXAN_6931, MXAN_2652, MXAN_6469, MXAN_3703, MXAN_5670, MXAN_2256, MXAN_5421, MXAN_2534, MXAN_2700, MXAN_1519, MXAN_3029, MXAN_0267, MXAN_5131, xx